Transport [c, lp] in Saccharomyces cerevisiae S288C
Subsystem of Model Exported from COBRA Toolbox (hongzhonglu/yeast_GEM_multi_omics_analysis), a genome-scale metabolic model of Saccharomyces cerevisiae S288C. It holds 34 reactions.

1. ergosterol transport
   ergosterol (s_0666) <-> ergosterol (s_0669)  (cytoplasm)

2. H+ diffusion
   H+ (s_0794) <-> H+ (s_0798)  (cytoplasm)

3. coenzyme A: cytoplasm to LP
   coenzyme A (s_0529) <-> coenzyme A (s_0531)  (cytoplasm)
   Note: MetaNetX ID curated (PR #220)

4. hexadecanoate (n-C16:0) transport, cytoplasm-lipid particle
   palmitate (s_1286) <-> palmitate (s_2846)  (cytoplasm)

5. hexadecenoate (n-C16:1) transport, cytoplasm-lipid particle
   palmitoleate (s_1293) <-> palmitoleate (s_2848)  (cytoplasm)

6. octadecanoate (n-C18:0) transport, cytoplasm-lipid particle
   stearate (s_1449) <-> stearate (s_2850)  (cytoplasm)

7. octadecenoate (n-C18:1) transport, cytoplasm-lipid particle
   oleate (s_1260) <-> oleate (s_2852)  (cytoplasm)

8. lauroyl-CoA transport, cytoplasm-lipid particle
   lauroyl-CoA (s_1073) <-> lauroyl-CoA (s_2843)  (cytoplasm)

9. myristoyl-CoA transport, cytoplasm-lipid particle
   myristoyl-CoA (s_1176) <-> myristoyl-CoA (s_2845)  (cytoplasm)

10. palmitoyl-CoA transport, cytoplasm-lipid particle
   palmitoyl-CoA (s_1302) <-> palmitoyl-CoA (s_2847)  (cytoplasm)

11. palmitoleoyl-CoA transport, cytoplasm-lipid particle
   palmitoleoyl-CoA(4-) (s_2877) <-> palmitoleoyl-CoA(4-) (s_2849)  (cytoplasm)

12. stearoyl-CoA transport, cytoplasm-lipid particle
   stearoyl-CoA (s_1454) <-> stearoyl-CoA (s_2851)  (cytoplasm)

13. oleoyl-CoA transport, cytoplasm-lipid particle
   oleoyl-CoA (s_1262) <-> oleoyl-CoA (s_2853)  (cytoplasm)

14. glycerol 3-phosphate transport, cytoplasm-lipid particle
   glycerol 3-phosphate (s_0767) <-> glycerol 3-phosphate (s_0769)  (cytoplasm)

15. dihydroxyacetone phosphate transport, cytoplasm-lipid particle
   dihydroxyacetone phosphate (s_0629) <-> dihydroxyacetone phosphate (s_0631)  (cytoplasm)

16. NADPH transport, cytoplasm-lipid particle
   NADPH (s_1212) <-> NADPH (s_2952)  (cytoplasm)

17. NADP(+) transport, cytoplasm-lipid particle
   NADP(+) (s_1207) <-> NADP(+) (s_2953)  (cytoplasm)

18. ATP transport, cytoplasm-lipid particle
   ATP (s_0434) <-> ATP (s_2840)  (cytoplasm)

19. AMP transport, cytoplasm-lipid particle
   AMP (s_0423) <-> AMP (s_2842)  (cytoplasm)

20. diphosphate transport, cytoplasm-lipid particle
   diphosphate (s_0633) <-> diphosphate (s_0635)  (cytoplasm)

21. diglyceride (1-16:0, 2-16:1) transport, cytoplasm-lipid particle
   diglyceride (1-16:0, 2-16:1) (s_3497) <-> diglyceride (1-16:0, 2-16:1) (s_3043)  (cytoplasm)

22. diglyceride (1-16:1, 2-16:1) transport, cytoplasm-lipid particle
   diglyceride (1-16:1, 2-16:1) (s_3500) <-> diglyceride (1-16:1, 2-16:1) (s_3047)  (cytoplasm)

23. diglyceride (1-18:0, 2-16:1) transport, cytoplasm-lipid particle
   diglyceride (1-18:0, 2-16:1) (s_3502) <-> diglyceride (1-18:0, 2-16:1) (s_3051)  (cytoplasm)

24. diglyceride (1-18:1, 2-16:1) transport, cytoplasm-lipid particle
   diglyceride (1-18:1, 2-16:1) (s_3504) <-> diglyceride (1-18:1, 2-16:1) (s_3055)  (cytoplasm)

25. diglyceride (1-16:0, 2-18:1) transport, cytoplasm-lipid particle
   diglyceride (1-16:0, 2-18:1) (s_3506) <-> diglyceride (1-16:0, 2-18:1) (s_3045)  (cytoplasm)

26. diglyceride (1-16:1, 2-18:1) transport, cytoplasm-lipid particle
   diglyceride (1-16:1, 2-18:1) (s_3508) <-> diglyceride (1-16:1, 2-18:1) (s_3049)  (cytoplasm)

27. diglyceride (1-18:0, 2-18:1) transport, cytoplasm-lipid particle
   diglyceride (1-18:0, 2-18:1) (s_3510) <-> diglyceride (1-18:0, 2-18:1) (s_3053)  (cytoplasm)

28. diglyceride (1-18:1, 2-18:1) transport, cytoplasm-lipid particle
   diglyceride (1-18:1, 2-18:1) (s_3512) <-> diglyceride (1-18:1, 2-18:1) (s_3057)  (cytoplasm)

29. H2O transport, cytoplasm-lipid particle
   H2O (s_0803) <-> H2O (s_3657)  (cytoplasm)

30. glycerol transport, lipid particle-cytoplasm
   glycerol (s_3684) <-> glycerol (s_0765)  (cytoplasm)

31. docosanoyl-CoA transport, lipid particle-cytoplasm
   docosanoyl-CoA (s_2872) <-> docosanoyl-CoA (s_2880)  (cytoplasm)

32. tetracosanoyl-CoA transport, lipid particle-cytoplasm
   tetracosanoyl-CoA (s_2874) <-> tetracosanoyl-CoA (s_1479)  (cytoplasm)

33. hexacosanoyl-CoA transport, lipid particle-cytoplasm
   hexacosanoyl-CoA (s_2876) <-> hexacosanoyl-CoA (s_0816)  (cytoplasm)

34. farnesyl diphosphate transport
   farnesyl diphosphate (s_0190) <-> farnesyl diphosphate (s_0692)  (cytoplasm)